One subsystem of 1502.338 (emmamglass/PATHGENN), a genome-scale metabolic model of Clostridium perfringens: 6 reactions and 14 genes.
The model file names no subsystems; reactions are grouped by the subsystem or pathway that their identifiers have in BiGG, VMH, KEGG or MetaCyc, so a group may be only a fragment of its pathway.
The model names genes by KEGG entries, such as erm:EYR00_04730. These are probably homologs, not this organism's own genes.

- 5-Amino-6--5-phosphoribitylaminouracil + H2O -> 4--1-D-Ribitylamino-5-aminouracil + Phosphate in the cytosol. 5-amino-6-(5-phosphoribitylamino)uracil phosphatase (EC 3.1.3.-, 3.1.3.104), encoded by erm:EYR00_04730 or hmn:HM131_02740 or oih:OB2536 or yak:ACZ76_17460 or csep:CP523_09405 or aaxa:NCTC10138_00731 or pchi:PC41400_25605 or vhl:BME96_13595 or bmd:BMD_1929 or air:NCTC12972_01771.
- 3 H2O + GTP -> 2,5-Diamino-6-(5'-phosphoribosylamino)-4-pyrimidineone + PPi + Formate + 3 H+ in the cytosol. GTP 7,8-8,9-dihydrolase (diphosphate-forming) (EC 3.5.4.25), encoded by pgb:H744_1c1221.
- FMN + H2O -> Riboflavin + Phosphate + H+ in the cytosol. Fmn Hydrolase (EC 3.1.3.-, 3.1.3.102, 3.1.3.2), encoded by erm:EYR00_04730 or yak:ACZ76_17460.
- CTP + Riboflavin <-> FMN + CDP in the cytosol. CTP:riboflavin 5'-phosphotransferase (EC 2.7.1.161), encoded by ppac:PAP_07010.
- ATP + Riboflavin <-> ADP + FMN in the cytosol. ATP:riboflavin 5'-phosphotransferase (EC 2.7.1.26), encoded by sbr:SY1_23010 or cpf:CPF_1936.
- ATP + FMN -> PPi + FAD in the cytosol. ATP:FMN adenylyltransferase (EC 2.7.7.2), encoded by sbr:SY1_23010 or cpf:CPF_1936.

Subsystem: Riboflavin metabolism